One subsystem of Planktothrix_agardhii_NIVA-CYA_34_net_KBase_model (jackmeersman/ComputationalBiologyResearch), a genome-scale metabolic model of Planktothrix agardhii: 13 reactions and 15 genes.
The model file names no subsystems; reactions are grouped by the subsystem or pathway that their identifiers have in BiGG, VMH, KEGG or MetaCyc, so a group may be only a fragment of its pathway.

reaction | equation | compartment | EC | gene rule | PMID
NADPH:NAD+ oxidoreductase (B-specific) | NAD + NADPH <=> NADH + NADP | cytosol_0 | 1.6.1.1, 1.6.1.2, 1.6.1.3 | ((kb|g.215695.CDS.3831 or kb|g.215695.CDS.3202)) or ((kb|g.215695.CDS.3439)) | -
ATP:NAD+ 2'-phosphotransferase | ATP + NAD <=> NADP + ADP + H+ | cytosol_0 | 2.7.1.23 | kb|g.215695.CDS.2118 or kb|g.215695.CDS.1888 | -
L aspartate oxygen oxidoreductase | O2 + L-Aspartate => H2O2 + H+ + Iminoaspartate | cytosol_0 | 1.4.3.16 | kb|g.215695.CDS.5126 or kb|g.215695.CDS.93 | -
glycerone phosphate iminosuccinate alkyltransferase cyclizing | Glycerone-phosphate + Iminoaspartate => 2 H2O + Phosphate + Quinolinate | cytosol_0 | 2.5.1.72 | kb|g.215695.CDS.4181 | -
Nicotinate nucleotide pyrophosphate phosphoribosyltransferase carboxylating | H+ + PRPP + Quinolinate => CO2 + PPi + Nicotinate ribonucleotide | cytosol_0 | 2.4.2.19 | kb|g.215695.CDS.4153 | -
Nicotinate D-ribonucleotide phosphohydrolase | H2O + Nicotinate ribonucleotide => Phosphate + Nicotinate D-ribonucleoside | cytosol_0 | 3.1.3.5 | kb|g.215695.CDS.3143 | -
ATP:nicotinamide-nucleotide adenylyltransferase | ATP + Nicotinate ribonucleotide <=> PPi + Deamido-NAD | cytosol_0 | 2.7.7.1, 2.7.7.18 | ((kb|g.215695.CDS.4662)) or ((kb|g.215695.CDS.3233 or kb|g.215695.CDS.5091)) or ((kb|g.215695.CDS.4662)) | -
Deamido-NAD+:L-glutamine amido-ligase (AMP-forming) | H2O + ATP + L-Glutamine + Deamido-NAD => NAD + PPi + AMP + L-Glutamate + 2 H+ | cytosol_0 | 6.3.5.1 | kb|g.215695.CDS.2798 | -
deamido NAD ammonia ligase AMP forming | ATP + NH3 + Deamido-NAD => NAD + PPi + AMP + 2 H+ | cytosol_0 | 6.3.1.5, 6.3.5.1 | kb|g.215695.CDS.2798 | -
Nicotinate D ribonucleotide diphosphate phosphoribosyltransferase | PRPP + Niacin => Nicotinate ribonucleotide + PPi | cytosol_0 | 2.4.2.11 | unknown gene | -
Nicotinamide ribonucleotide phosphohydrolase | H2O + Nicotinamide ribonucleotide => Phosphate + N-Ribosylnicotinamide | cytosol_0 | 3.1.3.5 | kb|g.215695.CDS.3143 | -
ATP:N-ribosylnicotinamide 5'-phosphotransferase | ATP + N-Ribosylnicotinamide <=> ADP + H+ + Nicotinamide ribonucleotide | cytosol_0 | 2.7.1.22 | kb|g.215695.CDS.2374 | -
ATP:nicotinamide-nucleotide adenylyltransferase | ATP + Nicotinamide ribonucleotide <=> NAD + PPi | cytosol_0 | 2.7.7.1, 2.7.7.18 | ((kb|g.215695.CDS.3233 or kb|g.215695.CDS.5091)) or ((kb|g.215695.CDS.4662)) | -

Subsystem: Nicotinate and nicotinamide metabolism